model_updatedBiggDatabase (BioSystemsUM/bit-analysis): Transport (part 1 of 3)
Organism: an organism or community that the file does not name
352 reactions and 74 genes.
The model file names no subsystems; reactions are grouped by the subsystem or pathway that their identifiers have in BiGG, VMH, KEGG or MetaCyc, so a group may be only a fragment of its pathway.

- 2pglyc cx 2-Phosphoglycolate [carboxyzome] => 2pglyc c 2-Phosphoglycolate [cytosol]. 2pglyc cx→2pglyc c, no gene assigned.
- 2pglyc x 2-Phosphoglycolate [peroxisome/glyoxysome] <=> 2pglyc c 2-Phosphoglycolate [cytosol]. 2pglyc x⇌2pglyc c, no gene assigned.
- v5 e Vanadium(V) [extracellular space] => v5 e Vanadium(V) V [outside]. v5_e⇌, no gene assigned.
- mso3 p Methanesulfonate [periplasm] + atp c ATP C10H12N5O13P3 [cytosol] + h2o c H2O H2O [cytosol] => pi c Phosphate [cytosol] + adp c ADP C10H12N5O10P2 [cytosol] + h c H+ [cytosol] + mso3 c Methanesulfonate [cytosol]. atp c+h2o c+mso3 p→adp c+h c+mso3 c+pi c, no gene assigned.
- mql8 c Menaquinol 8 [cytosol] + 2 h c H+ [cytosol] + no3 c Nitrate [cytosol] => mqn8 c Menaquinone 8 [cytosol] + 2 h p H+ [periplasm] + no2 c Nitrite [cytosol] + h2o c H2O H2O [cytosol]. 2.0h c+mql8 c+no3 c→h2o c+mqn8 c+no2 c+2.0h p, no gene assigned.
- pyr p Pyruvate [periplasm] + h p H+ [periplasm] <=> h c H+ [cytosol] + pyr c Pyruvate [cytosol]. h p+pyr p⇌h c+pyr c, no gene assigned.
- 4 h c H+ [cytosol] + 2 focytC c Ferrocytochrome C [cytosol] + 0.5 o2 c O2 O2 [cytosol] => 2 h p H+ [periplasm] + 2 ficytC c Ferricytochrome c [cytosol] + h2o c H2O H2O [cytosol]. 4.0h c+0.5o2 c+2.0focytC c→h2o c+2.0h p+2.0ficytC c (EC 1.9.3.1), no gene assigned.
- h p H+ [periplasm] + spmd p Spermidine [periplasm] => h c H+ [cytosol] + spmd c Spermidine [cytosol]. h p+spmd p→h c+spmd c, no gene assigned.
- h c H+ [cytosol] + nadh c Nicotinamide adenine dinucleotide - reduced [cytosol] + pq cm Plastoquinone [cytosolic membrane] => pqh2 cm Plastoquinol [cytosolic membrane] + nad c Nicotinamide adenine dinucleotide [cytosol]. h c+nadh c+pq cm→nad c+pqh2 cm, encoded by NP_215950 or NP_217190.
- 4 h c H+ [cytosol] + 2 pqh2 cm Plastoquinol [cytosolic membrane] + o2 c O2 O2 [cytosol] => 4 h p H+ [periplasm] + 2 pq cm Plastoquinone [cytosolic membrane] + 2 h2o c H2O H2O [cytosol]. 4.0h c+o2 c+2.0pqh2 cm→2.0h2o c+4.0h p+2.0pq cm, encoded by NP_214591 and NP_215031.
- h p H+ [periplasm] + fum p Fumarate [periplasm] <=> h c H+ [cytosol] + fum c Fumarate [cytosol]. fum p+h p⇌fum c+h c, no gene assigned.
- mqn8 c Menaquinone 8 [cytosol] + succ c Succinate [cytosol] + 2 h p H+ [periplasm] <=> mql8 c Menaquinol 8 [cytosol] + 2 h c H+ [cytosol] + fum c Fumarate [cytosol]. mqn8 c+succ c+2.0h p⇌fum c+2.0h c+mql8 c, no gene assigned.
- succ c Succinate [cytosol] + pq um Plastoquinone [thylakoid membrane] <=> fum c Fumarate [cytosol] + pqh2 um Plastoquinol [thylakoid membrane]. succ c+pq um⇌fum c+pqh2 um, no gene assigned.
- 2 pqh2 um Plastoquinol [thylakoid membrane] + o2 c O2 O2 [cytosol] => 2 h2o c H2O H2O [cytosol] + 2 pq um Plastoquinone [thylakoid membrane]. o2 c+2.0pqh2 um→2.0h2o c+2.0pq um, no gene assigned.
- 5 h c H+ [cytosol] + 2 fdxrd c Reduced ferredoxin [cytosol] + pq um Plastoquinone [thylakoid membrane] => 2 fdxox c Oxidized ferredoxin [cytosol] + 3 h u H+ [thylakoid] + pqh2 um Plastoquinol [thylakoid membrane]. 5.0h c+2.0fdxrd c+pq um→2.0fdxox c+3.0h u+pqh2 um, no gene assigned.
- arg L c L-Arginine [cytosol] + h2o c H2O H2O [cytosol] + pq um Plastoquinone [thylakoid membrane] => 5g2oxpt c 2-Oxoarginine [cytosol] + pqh2 um Plastoquinol [thylakoid membrane] + nh4 c Ammonium [cytosol]. arg L c+h2o c+pq um→nh4 c+5g2oxpt c+pqh2 um, encoded by NP_215078.
- nh4 p Ammonium [periplasm] <=> nh4 c Ammonium [cytosol]. nh4 p⇌nh4 c, encoded by NP_215781.
- dhor S c (S)-Dihydroorotate [cytosol] + pq um Plastoquinone [thylakoid membrane] => pqh2 um Plastoquinol [thylakoid membrane] + orot c Orotate C5H3N2O4 [cytosol]. dhor S c+pq um→orot c+pqh2 um, encoded by NP_216238.
- h c H+ [cytosol] + nadh c Nicotinamide adenine dinucleotide - reduced [cytosol] + pq um Plastoquinone [thylakoid membrane] => nad c Nicotinamide adenine dinucleotide [cytosol] + pqh2 um Plastoquinol [thylakoid membrane]. h c+nadh c+pq um→nad c+pqh2 um, encoded by NP_215950 or NP_217190.
- 3 pi c Phosphate [cytosol] + 3 adp c ADP C10H12N5O10P2 [cytosol] + 10 h p H+ [periplasm] <=> 7 h c H+ [cytosol] + 3 atp c ATP C10H12N5O13P3 [cytosol] + 3 h2o c H2O H2O [cytosol]. 3.0adp c+3.0pi c+10.0h p⇌3.0atp c+7.0h c+3.0h2o c, no gene assigned.
- h c H+ [cytosol] + nadh c Nicotinamide adenine dinucleotide - reduced [cytosol] + pq y Plastoquinone [cytochrome complex] => nad c Nicotinamide adenine dinucleotide [cytosol] + pqh2 y Plastoquinol [cytochrome complex]. h c+nadh c+pq y→nad c+pqh2 y, encoded by NP_215950 or NP_217190.
- 4 h c H+ [cytosol] + o2 c O2 O2 [cytosol] + 2 pqh2 y Plastoquinol [cytochrome complex] => 4 h p H+ [periplasm] + 2 pq y Plastoquinone [cytochrome complex] + 2 h2o c H2O H2O [cytosol]. 4.0h c+o2 c+2.0pqh2 y→2.0h2o c+4.0h p+2.0pq y, encoded by NP_214591 and NP_215031.
- ddca p Dodecanoate (n-C12:0) [periplasm] + h p H+ [periplasm] + atp c ATP C10H12N5O13P3 [cytosol] + coa c Coenzyme A [cytosol] => amp c AMP C10H12N5O7P [cytosol] + ddcacoa c Dodecanoyl-CoA (n-C12:0CoA) [cytosol] + h c H+ [cytosol] + ppi c Diphosphate [cytosol]. atp c+coa c+ddca p+h p→amp c+ddcacoa c+h c+ppi c, encoded by NP_215958 or NP_216776 or NP_215000 or NP_216373 or NP_217565 or NP_214521 or NP_217791 or NP_218352 or NP_217130 or NP_214546 or NP_216312 or NP_216883 or NP_215025 or NP_216580 or NP_215259 or NP_215277 or NP_214637 or NP_217909 or NP_216662 or NP_218150.
- 7.6 h c H+ [cytosol] + 4 pcrd u Plastocyanin(Cu+) [thylakoid] + o2 c O2 O2 [cytosol] => 3.6 h u H+ [thylakoid] + 4 pcox u Plastocyanin(Cu2+) [thylakoid] + 2 h2o c H2O H2O [cytosol]. 7.6h c+o2 c+4.0pcrd u→2.0h2o c+3.6h u+4.0pcox u, no gene assigned.
- 2 pcrd p Plastocyanin(Cu+) [periplasm] + 4 h c H+ [cytosol] + 0.5 o2 c O2 O2 [cytosol] => 2 pcox p Plastocyanin(Cu2+) [periplasm] + 2 h p H+ [periplasm] + h2o c H2O H2O [cytosol]. 4.0h c+0.5o2 c+2.0pcrd p→h2o c+2.0h p+2.0pcox p, no gene assigned.
- h p H+ [periplasm] + hdca p Hexadecanoate (n-C16:0) [periplasm] + atp c ATP C10H12N5O13P3 [cytosol] + coa c Coenzyme A [cytosol] => amp c AMP C10H12N5O7P [cytosol] + h c H+ [cytosol] + ppi c Diphosphate [cytosol] + pmtcoa c Palmitoyl-CoA (n-C16:0CoA) [cytosol]. atp c+coa c+h p+hdca p→amp c+h c+pmtcoa c+ppi c, encoded by NP_215958 or NP_216776 or NP_215000 or NP_216373 or NP_217565 or NP_214521 or NP_217791 or NP_218352 or NP_217130 or NP_214546 or NP_216312 or NP_216883 or NP_215025 or NP_216580 or NP_215259 or NP_215277 or NP_214637 or NP_217909 or NP_216662 or NP_218150.
- 4 h c H+ [cytosol] + 2 pqh2 u Plastoquinol [thylakoid] + o2 c O2 O2 [cytosol] => 4 h l H+ [lysosome] + 2 h2o l H2O H2O [lysosome] + 2 pq u Plastoquinone [thylakoid]. 4.0h c+o2 c+2.0pqh2 u→2.0pq u+4.0h l+2.0h2o l, encoded by NP_214591 and NP_215031.
- 3 pi c Phosphate [cytosol] + 3 adp c ADP C10H12N5O10P2 [cytosol] + 14 h l H+ [lysosome] => 11 h c H+ [cytosol] + 3 atp c ATP C10H12N5O13P3 [cytosol] + 3 h2o c H2O H2O [cytosol]. 3.0adp c+3.0pi c+14.0h l→3.0atp c+11.0h c+3.0h2o c, no gene assigned.
- 4 h c H+ [cytosol] + 2 focytc6 p Ferrocytochrome c6 [periplasm] + 0.5 o2 c O2 O2 [cytosol] => 2 h p H+ [periplasm] + 2 ficytc6 p Ferricytochrome c6 [periplasm] + h2o c H2O H2O [cytosol]. 4.0h c+0.5o2 c+2.0focytc6 p→h2o c+2.0h p+2.0ficytc6 p, no gene assigned.
- h p H+ [periplasm] + 4hbz p 4-Hydroxybenzoate [periplasm] => h c H+ [cytosol] + 4hbz c 4-Hydroxybenzoate [cytosol]. h p+4hbz p→4hbz c+h c, no gene assigned.
- h p H+ [periplasm] + ac p Acetate [periplasm] <=> ac c Acetate [cytosol] + h c H+ [cytosol]. ac p+h p⇌ac c+h c, no gene assigned.
- ac c Acetate [cytosol] + h c H+ [cytosol] => h p H+ [periplasm] + ac p Acetate [periplasm]. ac c+h c→ac p+h p, no gene assigned.
- ac e Acetate [extracellular space] <=> ac p Acetate [periplasm]. ac e⇌ac p, no gene assigned.
- bz p Benzoate [periplasm] + h p H+ [periplasm] => h c H+ [cytosol] + bz c Benzoate [cytosol]. h p+bz p→h c+bz c, no gene assigned.
- h p H+ [periplasm] + pi p Phosphate [periplasm] <=> pi c Phosphate [cytosol] + h c H+ [cytosol]. h p+pi p⇌h c+pi c, encoded by NP_215042.
- h p H+ [periplasm] + mal L p L-Malate [periplasm] <=> h c H+ [cytosol] + mal L c L-Malate [cytosol]. h p+mal L p⇌h c+mal L c, no gene assigned.
- h p H+ [periplasm] + aso4 p Arsenate [periplasm] <=> h c H+ [cytosol] + aso4 c Arsenate [cytosol]. h p+aso4 p⇌aso4 c+h c, encoded by NP_215042.
- btoh p Butanol [periplasm] + h p H+ [periplasm] <=> h c H+ [cytosol] + btoh c Butanol [cytosol]. h p+btoh p⇌h c+btoh c, no gene assigned.
- 5 h c H+ [cytosol] + nadph c Nicotinamide adenine dinucleotide phosphate - reduced [cytosol] + pq u Plastoquinone [thylakoid] => nadp c Nicotinamide adenine dinucleotide phosphate [cytosol] + 4 h l H+ [lysosome] + pqh2 u Plastoquinol [thylakoid]. 5.0h c+nadph c+pq u→nadp c+pqh2 u+4.0h l, no gene assigned.
- fdxr 42 c Ferredoxin (reduced form 4:2) [cytosol] + 6 h p H+ [periplasm] + benzcoa c Benzoyl-CoA [cytosol] <=> 4 h c H+ [cytosol] + fdxo 42 c Ferredoxin (oxidized form 4:2) [cytosol] + ch15deccoa c Cyclohexa-1,5-dienecarbonyl-CoA [cytosol]. 6.0h p+benzcoa c+fdxr 42 c⇌4.0h c+ch15deccoa c+fdxo 42 c, no gene assigned.
- 4 h c H+ [cytosol] + 0.5 o2 l O2 O2 [lysosome] + 2 pcrd l Plastocyanin(Cu+) [lysosome] => 2 h l H+ [lysosome] + 2 pcox l Plastocyanin(Cu2+) [lysosome] + h2o l H2O H2O [lysosome]. 4.0h c+0.5o2 l+2.0pcrd l→2.0h l+h2o l+2.0pcox l, no gene assigned.
- 4 h c H+ [cytosol] + 2 focytC c Ferrocytochrome C [cytosol] + no3 c Nitrate [cytosol] => 2 h p H+ [periplasm] + no2 c Nitrite [cytosol] + 2 ficytC c Ferricytochrome c [cytosol] + h2o c H2O H2O [cytosol]. 4.0h c+no3 c+2.0focytC c→h2o c+no2 c+2.0h p+2.0ficytC c, no gene assigned.
- phenol p Phenol [periplasm] + h p H+ [periplasm] => h c H+ [cytosol] + phenol c Phenol [cytosol]. h p+phenol p→h c+phenol c, no gene assigned.
- cit p Citrate [periplasm] + h p H+ [periplasm] <=> h c H+ [cytosol] + cit c Citrate [cytosol]. cit p+h p⇌cit c+h c, no gene assigned.
- mql8 c Menaquinol 8 [cytosol] + 2 h c H+ [cytosol] + 0.5 o2 c O2 O2 [cytosol] => mqn8 c Menaquinone 8 [cytosol] + 2 h p H+ [periplasm] + h2o c H2O H2O [cytosol]. 2.0h c+mql8 c+0.5o2 c→h2o c+mqn8 c+2.0h p, no gene assigned.
- for p Formate [periplasm] + h p H+ [periplasm] => for c Formate [cytosol] + h c H+ [cytosol]. for p+h p→for c+h c, no gene assigned.
- 5 h c H+ [cytosol] + nadph c Nicotinamide adenine dinucleotide phosphate - reduced [cytosol] + pq y Plastoquinone [cytochrome complex] => nadp c Nicotinamide adenine dinucleotide phosphate [cytosol] + 4 h p H+ [periplasm] + pqh2 y Plastoquinol [cytochrome complex]. 5.0h c+nadph c+pq y→nadp c+4.0h p+pqh2 y, no gene assigned.
- ptrc p Putrescine [periplasm] + h p H+ [periplasm] => h c H+ [cytosol] + ptrc c Putrescine [cytosol]. h p+ptrc p→h c+ptrc c, no gene assigned.
- h p H+ [periplasm] + akg p 2-Oxoglutarate [periplasm] <=> akg c 2-Oxoglutarate [cytosol] + h c H+ [cytosol]. akg p+h p⇌akg c+h c, no gene assigned.
- h c H+ [cytosol] + 2obut c 2-Oxobutanoate [cytosol] => 2obut p 2-Oxobutanoate [periplasm] + h p H+ [periplasm]. 2obut c+h c→h p+2obut p, no gene assigned.
- hxa p Hexanoate (n-C6:0) [periplasm] + h p H+ [periplasm] + atp c ATP C10H12N5O13P3 [cytosol] + coa c Coenzyme A [cytosol] => amp c AMP C10H12N5O7P [cytosol] + h c H+ [cytosol] + hxcoa c Hexanoyl-CoA (n-C6:0CoA) [cytosol] + ppi c Diphosphate [cytosol]. atp c+coa c+h p+hxa p→amp c+h c+hxcoa c+ppi c, encoded by NP_215958 or NP_216776 or NP_215000 or NP_216373 or NP_217565 or NP_214521 or NP_217791 or NP_218352 or NP_217130 or NP_214546 or NP_216312 or NP_216883 or NP_215025 or NP_216580 or NP_215259 or NP_215277 or NP_214637 or NP_217909 or NP_216662 or NP_218150.
- h c H+ [cytosol] + nadh c Nicotinamide adenine dinucleotide - reduced [cytosol] + pq u Plastoquinone [thylakoid] => nad c Nicotinamide adenine dinucleotide [cytosol] + pqh2 u Plastoquinol [thylakoid]. h c+nadh c+pq u→nad c+pqh2 u, encoded by NP_215950 or NP_217190.
- 2 focytc6_l_Ferrocytochrome c6 [lysosome] + 4 h c H+ [cytosol] + 0.5 o2 l O2 O2 [lysosome] => 2 h l H+ [lysosome] + h2o l H2O H2O [lysosome] + 2 ficytc6_l_Ferricytochrome c6 [lysosome]. 4.0h c+0.5o2 l+2.0focytc6 l→2.0h l+h2o l+2.0ficytc6 l, no gene assigned.
- succ p Succinate [periplasm] + h p H+ [periplasm] <=> h c H+ [cytosol] + succ c Succinate [cytosol]. h p+succ p⇌h c+succ c, no gene assigned.
- mg2 p Magnesium [periplasm] + h p H+ [periplasm] <=> mg2 c Magnesium [cytosol] + h c H+ [cytosol]. h p+mg2 p⇌h c+mg2 c, encoded by NP_214945.
- 4 h c H+ [cytosol] + nadh c Nicotinamide adenine dinucleotide - reduced [cytosol] + mqn8 c Menaquinone 8 [cytosol] => mql8 c Menaquinol 8 [cytosol] + nad c Nicotinamide adenine dinucleotide [cytosol] + 3 h p H+ [periplasm]. 4.0h c+mqn8 c+nadh c→mql8 c+nad c+3.0h p (EC 1.6.5.3), no gene assigned.
- k p Potassium [periplasm] + cobalt2 c Co2+ [cytosol] + h p H+ [periplasm] => h c H+ [cytosol] + cobalt2 p Co2+ [periplasm] + k c Potassium [cytosol]. cobalt2 c+h p+k p→h c+k c+cobalt2 p, no gene assigned.
- cobalt2 e Co2+ [extracellular space] <=> cobalt2 p Co2+ [periplasm]. cobalt2 e⇌cobalt2 p, no gene assigned.
- cobalt2 p Co2+ [periplasm] + atp c ATP C10H12N5O13P3 [cytosol] + h2o c H2O H2O [cytosol] => pi c Phosphate [cytosol] + adp c ADP C10H12N5O10P2 [cytosol] + h c H+ [cytosol] + cobalt2 c Co2+ [cytosol]. atp c+h2o c+cobalt2 p→adp c+cobalt2 c+h c+pi c, no gene assigned.
- cobalt2 c Co2+ [cytosol] + atp c ATP C10H12N5O13P3 [cytosol] + h2o c H2O H2O [cytosol] => pi c Phosphate [cytosol] + adp c ADP C10H12N5O10P2 [cytosol] + h c H+ [cytosol] + cobalt2 p Co2+ [periplasm]. atp c+cobalt2 c+h2o c→adp c+h c+pi c+cobalt2 p, encoded by NP_218162 or NP_215778.
- nh4 p Ammonium [periplasm] + k c Potassium [cytosol] => k p Potassium [periplasm] + nh4 c Ammonium [cytosol]. k c+nh4 p→nh4 c+k p, encoded by NP_215781.
- k p Potassium [periplasm] + atp c ATP C10H12N5O13P3 [cytosol] + h2o c H2O H2O [cytosol] => pi c Phosphate [cytosol] + adp c ADP C10H12N5O10P2 [cytosol] + h p H+ [periplasm] + k c Potassium [cytosol]. atp c+h2o c+k p→adp c+k c+pi c+h p (EC 3.6.3.10, 3.6.3.12), encoded by YP_177793 and NP_214780 and NP_216521.
- h p H+ [periplasm] + mn2 p Manganese [periplasm] => h c H+ [cytosol] + mn2 c Manganese [cytosol]. h p+mn2 p→h c+mn2 c, no gene assigned.
- ttdca p Tetradecanoate (n-C14:0) [periplasm] + h p H+ [periplasm] + atp c ATP C10H12N5O13P3 [cytosol] + coa c Coenzyme A [cytosol] => amp c AMP C10H12N5O7P [cytosol] + h c H+ [cytosol] + ppi c Diphosphate [cytosol] + tdcoa c Tetradecanoyl-CoA (n-C14:0CoA) [cytosol]. atp c+coa c+h p+ttdca p→amp c+h c+ppi c+tdcoa c, encoded by NP_215958 or NP_216776 or NP_215000 or NP_216373 or NP_217565 or NP_214521 or NP_217791 or NP_218352 or NP_217130 or NP_214546 or NP_216312 or NP_216883 or NP_215025 or NP_216580 or NP_215259 or NP_215277 or NP_214637 or NP_217909 or NP_216662 or NP_218150.
- k p Potassium [periplasm] + zn2 c Zinc [cytosol] + h p H+ [periplasm] => h c H+ [cytosol] + zn2 p Zinc [periplasm] + k c Potassium [cytosol]. zn2 c+h p+k p→h c+k c+zn2 p, no gene assigned.
- zn2 e Zinc [extracellular space] <=> zn2 p Zinc [periplasm]. zn2 e⇌zn2 p, no gene assigned.
- zn2 p Zinc [periplasm] + atp c ATP C10H12N5O13P3 [cytosol] + h2o c H2O H2O [cytosol] => pi c Phosphate [cytosol] + adp c ADP C10H12N5O10P2 [cytosol] + h c H+ [cytosol] + zn2 c Zinc [cytosol]. atp c+h2o c+zn2 p→adp c+h c+pi c+zn2 c (EC 3.6.3.5), no gene assigned.
- zn2 c Zinc [cytosol] + atp c ATP C10H12N5O13P3 [cytosol] + h2o c H2O H2O [cytosol] => pi c Phosphate [cytosol] + adp c ADP C10H12N5O10P2 [cytosol] + h c H+ [cytosol] + zn2 p Zinc [periplasm]. atp c+h2o c+zn2 c→adp c+h c+pi c+zn2 p (EC 3.6.3.5), encoded by NP_217460 or NP_218162 or YP_177889 or NP_215397 or NP_215778.
- fru p D-Fructose [periplasm] + h p H+ [periplasm] => fru c D-Fructose [cytosol] + h c H+ [cytosol]. fru p+h p→fru c+h c, encoded by NP_215627.
- ocdcea p Octadecenoate (n-C18:1) [periplasm] + h p H+ [periplasm] + atp c ATP C10H12N5O13P3 [cytosol] + coa c Coenzyme A [cytosol] => amp c AMP C10H12N5O7P [cytosol] + h c H+ [cytosol] + ppi c Diphosphate [cytosol] + odecoa c Octadecenoyl-CoA (n-C18:1CoA) [cytosol]. atp c+coa c+h p+ocdcea p→amp c+h c+odecoa c+ppi c, encoded by NP_215958 or NP_216776 or NP_215000 or NP_216373 or NP_217565 or NP_214521 or NP_217791 or NP_218352 or NP_217130 or NP_214546 or NP_216312 or NP_216883 or NP_215025 or NP_216580 or NP_215259 or NP_215277 or NP_214637 or NP_217909 or NP_216662 or NP_218150.
- hdcea p Hexadecenoate (n-C16:1) [periplasm] + h p H+ [periplasm] + atp c ATP C10H12N5O13P3 [cytosol] + coa c Coenzyme A [cytosol] => amp c AMP C10H12N5O7P [cytosol] + h c H+ [cytosol] + ppi c Diphosphate [cytosol] + hdcoa c Hexadecenoyl-CoA (n-C16:1CoA) [cytosol]. atp c+coa c+h p+hdcea p→amp c+h c+hdcoa c+ppi c, encoded by NP_215958 or NP_216776 or NP_215000 or NP_216373 or NP_217565 or NP_214521 or NP_217791 or NP_218352 or NP_217130 or NP_214546 or NP_216312 or NP_216883 or NP_215025 or NP_216580 or NP_215259 or NP_215277 or NP_214637 or NP_217909 or NP_216662 or NP_218150.
- glc D p D-Glucose [periplasm] + h p H+ [periplasm] => h c H+ [cytosol] + glc D c D-Glucose [cytosol]. glc D p+h p→glc D c+h c, encoded by NP_215627.
- ttdcea p Tetradecenoate (n-C14:1) [periplasm] + h p H+ [periplasm] + atp c ATP C10H12N5O13P3 [cytosol] + coa c Coenzyme A [cytosol] => amp c AMP C10H12N5O7P [cytosol] + tdecoa c Tetradecenoyl-CoA (n-C14:1CoA) [cytosol] + h c H+ [cytosol] + ppi c Diphosphate [cytosol]. atp c+coa c+h p+ttdcea p→amp c+h c+ppi c+tdecoa c, encoded by NP_215958 or NP_216776 or NP_215000 or NP_216373 or NP_217565 or NP_214521 or NP_217791 or NP_218352 or NP_217130 or NP_214546 or NP_216312 or NP_216883 or NP_215025 or NP_216580 or NP_215259 or NP_215277 or NP_214637 or NP_217909 or NP_216662 or NP_218150.
- h p H+ [periplasm] + anhgm4p p N-Acetyl-D-glucosamine(anhydrous)N-Acetylmuramyl-tetrapeptide [periplasm] => anhgm4p c N-Acetyl-D-glucosamine(anhydrous)N-Acetylmuramyl-tetrapeptide [cytosol] + h c H+ [cytosol]. anhgm4p p+h p→anhgm4p c+h c, no gene assigned.
- anhgm3p p N-Acetyl-D-glucosamine(anhydrous)N-Acetylmuramyl-tripeptide [periplasm] + h p H+ [periplasm] => h c H+ [cytosol] + anhgm3p c N-Acetyl-D-glucosamine(anhydrous)N-Acetylmuramyl-tripeptide [cytosol]. anhgm3p p+h p→anhgm3p c+h c, no gene assigned.
- h p H+ [periplasm] + atp c ATP C10H12N5O13P3 [cytosol] + ibt p Isobutyrate [periplasm] + coa c Coenzyme A [cytosol] => amp c AMP C10H12N5O7P [cytosol] + h c H+ [cytosol] + ibcoa c Isobutyryl-CoA [cytosol] + ppi c Diphosphate [cytosol]. atp c+coa c+h p+ibt p→amp c+h c+ppi c+ibcoa c, encoded by NP_215958 or NP_216776 or NP_216373 or NP_217565 or NP_214521 or NP_217791 or NP_218352 or NP_217130 or NP_214546 or NP_216312 or NP_215025 or NP_216580 or NP_215259 or NP_215277 or NP_214637 or NP_217909 or NP_216662 or NP_218150.
- 3mb p 3-Methylbutanoic acid [periplasm] + h p H+ [periplasm] + atp c ATP C10H12N5O13P3 [cytosol] + coa c Coenzyme A [cytosol] => amp c AMP C10H12N5O7P [cytosol] + h c H+ [cytosol] + ppi c Diphosphate [cytosol] + ivcoa c Isovaleryl-CoA [cytosol]. atp c+coa c+h p+3mb p→amp c+h c+ppi c+ivcoa c, encoded by NP_215958 or NP_216776 or NP_216373 or NP_217565 or NP_214521 or NP_217791 or NP_218352 or NP_217130 or NP_214546 or NP_216312 or NP_215025 or NP_216580 or NP_215259 or NP_215277 or NP_214637 or NP_217909 or NP_216662 or NP_218150.
- tol p Toluene [periplasm] + h p H+ [periplasm] => h c H+ [cytosol] + tol c Toluene [cytosol]. h p+tol p→h c+tol c, no gene assigned.
- h e H+ [extracellular space] <=> h p H+ [periplasm]. h e⇌h p, no gene assigned.
- k p Potassium [periplasm] + h p H+ [periplasm] + ni2 c Nickel [cytosol] => h c H+ [cytosol] + ni2 p Nickel [periplasm] + k c Potassium [cytosol]. ni2 c+h p+k p→h c+k c+ni2 p, no gene assigned.
- ni2 e Nickel [extracellular space] <=> ni2 p Nickel [periplasm]. ni2 e⇌ni2 p, no gene assigned.
- ni2 p Nickel [periplasm] + atp c ATP C10H12N5O13P3 [cytosol] + h2o c H2O H2O [cytosol] => pi c Phosphate [cytosol] + adp c ADP C10H12N5O10P2 [cytosol] + h c H+ [cytosol] + ni2 c Nickel [cytosol]. atp c+h2o c+ni2 p→adp c+h c+ni2 c+pi c (EC 3.6.3.24), encoded by NP_217460 or NP_218065 or YP_177889 or NP_215397.
- k p Potassium [periplasm] + h p H+ [periplasm] + fe2 c Fe2+ mitochondria [cytosol] => h c H+ [cytosol] + fe2 p Fe2+ mitochondria [periplasm] + k c Potassium [cytosol]. fe2 c+h p+k p→h c+k c+fe2 p, no gene assigned.
- fe2 e Fe2+ mitochondria [extracellular space] <=> fe2 p Fe2+ mitochondria [periplasm]. fe2 e⇌fe2 p, no gene assigned.
- h p H+ [periplasm] + cynt p Cyanate [periplasm] => h c H+ [cytosol] + cynt c Cyanate [cytosol]. cynt p+h p→cynt c+h c, no gene assigned.
- h p H+ [periplasm] + but p Butyrate (n-C4:0) [periplasm] + atp c ATP C10H12N5O13P3 [cytosol] + coa c Coenzyme A [cytosol] => amp c AMP C10H12N5O7P [cytosol] + h c H+ [cytosol] + ppi c Diphosphate [cytosol] + btcoa c Butanoyl-CoA [cytosol]. atp c+coa c+but p+h p→amp c+btcoa c+h c+ppi c, encoded by NP_215958 or NP_216776 or NP_216373 or NP_217565 or NP_214521 or NP_217791 or NP_218352 or NP_217130 or NP_214546 or NP_216312 or NP_215025 or NP_216580 or NP_215259 or NP_215277 or NP_214637 or NP_217909 or NP_216662 or NP_218150.
- h p H+ [periplasm] + atp c ATP C10H12N5O13P3 [cytosol] + coa c Coenzyme A [cytosol] + octa p Octanoate (n-C8:0) [periplasm] => amp c AMP C10H12N5O7P [cytosol] + h c H+ [cytosol] + occoa c Octanoyl-CoA (n-C8:0CoA) [cytosol] + ppi c Diphosphate [cytosol]. atp c+coa c+h p+octa p→amp c+h c+occoa c+ppi c, encoded by NP_215958 or NP_216776 or NP_215000 or NP_216373 or NP_217565 or NP_214521 or NP_217791 or NP_218352 or NP_217130 or NP_214546 or NP_216312 or NP_216883 or NP_215025 or NP_216580 or NP_215259 or NP_215277 or NP_214637 or NP_217909 or NP_216662 or NP_218150.
- nh4 p Ammonium [periplasm] + h p H+ [periplasm] => h c H+ [cytosol] + nh4 c Ammonium [cytosol]. h p+nh4 p→h c+nh4 c, encoded by NP_215781.
- k p Potassium [periplasm] + h p H+ [periplasm] + cd2 c Cadmium [cytosol] => cd2 p Cadmium [periplasm] + h c H+ [cytosol] + k c Potassium [cytosol]. cd2 c+h p+k p→h c+k c+cd2 p, no gene assigned.
- h p H+ [periplasm] + ppoh p 1-Propanol [periplasm] => h c H+ [cytosol] + ppoh c 1-Propanol [cytosol]. h p+ppoh p→h c+ppoh c, no gene assigned.
- pta p Pentanoate [periplasm] + h p H+ [periplasm] + atp c ATP C10H12N5O13P3 [cytosol] + coa c Coenzyme A [cytosol] => amp c AMP C10H12N5O7P [cytosol] + h c H+ [cytosol] + ppi c Diphosphate [cytosol] + ptcoa c Pentanoyl-CoA [cytosol]. atp c+coa c+h p+pta p→amp c+h c+ppi c+ptcoa c, encoded by NP_215958 or NP_216776 or NP_216373 or NP_217565 or NP_214521 or NP_217791 or NP_218352 or NP_217130 or NP_214546 or NP_216312 or NP_215025 or NP_216580 or NP_215259 or NP_215277 or NP_214637 or NP_217909 or NP_216662 or NP_218150.
- h p H+ [periplasm] + 4crsol c P-Cresol [cytosol] => h c H+ [cytosol] + 4crsol p P-Cresol [periplasm]. 4crsol c+h p→h c+4crsol p, no gene assigned.
- ala D p D-Alanine [periplasm] + h p H+ [periplasm] => h c H+ [cytosol] + ala D c D-Alanine [cytosol]. ala D p+h p→ala D c+h c, no gene assigned.
- h p H+ [periplasm] + bzalc p Benzyl alcohol [periplasm] => h c H+ [cytosol] + bzalc c Benzyl alcohol [cytosol]. h p+bzalc p→h c+bzalc c, no gene assigned.
- h p H+ [periplasm] + 4hbald p 4-Hydroxybenzaldehyde [periplasm] => 4hbald c 4-Hydroxybenzaldehyde [cytosol] + h c H+ [cytosol]. h p+4hbald p→h c+4hbald c, no gene assigned.
- dca p Decanoate (n-C10:0) [periplasm] + h p H+ [periplasm] + atp c ATP C10H12N5O13P3 [cytosol] + coa c Coenzyme A [cytosol] => amp c AMP C10H12N5O7P [cytosol] + h c H+ [cytosol] + ppi c Diphosphate [cytosol] + dcacoa c Decanoyl-CoA (n-C10:0CoA) [cytosol]. atp c+coa c+dca p+h p→amp c+dcacoa c+h c+ppi c, encoded by NP_215958 or NP_216776 or NP_215000 or NP_216373 or NP_217565 or NP_214521 or NP_217791 or NP_218352 or NP_217130 or NP_214546 or NP_216312 or NP_216883 or NP_215025 or NP_216580 or NP_215259 or NP_215277 or NP_214637 or NP_217909 or NP_216662 or NP_218150.
- h p H+ [periplasm] + ocdca p Octadecanoate (n-C18:0) [periplasm] + atp c ATP C10H12N5O13P3 [cytosol] + coa c Coenzyme A [cytosol] => amp c AMP C10H12N5O7P [cytosol] + h c H+ [cytosol] + ppi c Diphosphate [cytosol] + stcoa c Stearoyl-CoA (n-C18:0CoA) [cytosol]. atp c+coa c+h p+ocdca p→amp c+h c+ppi c+stcoa c, encoded by NP_215958 or NP_216776 or NP_215000 or NP_216373 or NP_217565 or NP_214521 or NP_217791 or NP_218352 or NP_217130 or NP_214546 or NP_216312 or NP_216883 or NP_215025 or NP_216580 or NP_215259 or NP_215277 or NP_214637 or NP_217909 or NP_216662 or NP_218150.
- h p H+ [periplasm] + bzal p Benzaldehyde [periplasm] => h c H+ [cytosol] + bzal c Benzaldehyde [cytosol]. h p+bzal p→h c+bzal c, no gene assigned.
- anhgm p N-Acetyl-D-glucosamine(anhydrous)N-Acetylmuramic acid [periplasm] + h p H+ [periplasm] => h c H+ [cytosol] + anhgm c N-Acetyl-D-glucosamine(anhydrous)N-Acetylmuramic acid [cytosol]. anhgm p+h p→anhgm c+h c, no gene assigned.
- k e Potassium [extracellular space] <=> k p Potassium [periplasm]. k e⇌k p, no gene assigned.
- succ c Succinate [cytosol] + pq y Plastoquinone [cytochrome complex] => fum c Fumarate [cytosol] + pqh2 y Plastoquinol [cytochrome complex]. succ c+pq y→fum c+pqh2 y, no gene assigned.
- succ c Succinate [cytosol] + pq u Plastoquinone [thylakoid] => fum c Fumarate [cytosol] + pqh2 u Plastoquinol [thylakoid]. succ c+pq u→fum c+pqh2 u, no gene assigned.
- no3 p Nitrate [periplasm] + no2 c Nitrite [cytosol] => no2 p Nitrite [periplasm] + no3 c Nitrate [cytosol]. no2 c+no3 p→no3 c+no2 p, encoded by NP_217767 or YP_004837058 or NP_217301.
- no2 e Nitrite [extracellular space] <=> no2 p Nitrite [periplasm]. no2 e⇌no2 p, no gene assigned.
- arg L c L-Arginine [cytosol] + h2o c H2O H2O [cytosol] + pq u Plastoquinone [thylakoid] => 5g2op c 5-Guanidino-2-oxopentanoate [cytosol] + h c H+ [cytosol] + pqh2 u Plastoquinol [thylakoid] + nh3 c Ammonia [cytosol]. arg L c+h2o c+pq u→h c+nh3 c+pqh2 u+5g2op c, encoded by NP_215078.
- glyc3p c Glycerol 3-phosphate [cytosol] + pq u Plastoquinone [thylakoid] => pqh2 u Plastoquinol [thylakoid] + dhap c Dihydroxyacetone phosphate [cytosol]. glyc3p c+pq u→dhap c+pqh2 u, encoded by NP_216371.
- pq c Plastoquinone [cytosol] <=> pq u Plastoquinone [thylakoid]. pq c⇌pq u, no gene assigned.